Sulfur metabolism in Neisseria lactamica (strain 020-06)
Subsystem of Path2Models BMID000000141558, a genome-scale metabolic model of Neisseria lactamica (strain 020-06). It holds 13 reactions and 17 genes.
The model assigns no subsystems; reactions are grouped by the KEGG pathway of their KEGG reaction, so a group may be only a fragment of its pathway. Arrows are two-way because the pipeline did not curate directions.

reaction | equation | compartment | EC | gene rule | PMID
O3-acetyl-L-serine:hydrogen-sulfide 2-amino-2-carboxyethyltransferase | acetate + L-cysteine zwitterion ⇌ O-acetyl-L-serine zwitterion + hydrogen sulfide | intracellular | 2.5.1.47, 2.5.1.49, 2.5.1.65, 4.2.99.8 | NLA_14670 or MetaCyc_GJ91_1496_MONOMER | -
acetyl-CoA:L-serine O-acetyltransferase | CoA + O-acetyl-L-serine zwitterion ⇌ acetyl-CoA(4-) + L-serine | intracellular | 2.3.1.30 | NLA_16740 or MetaCyc_GJ91_1700_MONOMER | -
O4-succinyl-L-homoserine:hydrogen sulfide S-(3-amino-3-carboxypropyl)transferase | O-succinyl-L-homoserinate(1-) + hydrogen sulfide ⇌ homocysteine zwitterion + succinate(2-) | intracellular | 2.5.1.-, 2.5.1.48, 4.2.99.9 | NLA_6780 | -
hydrogen-sulfide:NADP+ oxidoreductase | 3 H2O + 3 NADP(+) + hydrogen sulfide ⇌ 3 H(+) + 3 NADPH + HSO(3)(-) | intracellular | 1.8.1.2, 1.8.2.2 | NLA_9880 or NLA_9890 or MetaCyc_GJ91_1017_MONOMER or MetaCyc_GJ91_1018_MONOMER | -
adenosine 3',5'-bisphosphate,sulfite:oxidized-thioredoxin oxidoreductase (3'-phosphoadenosine-5'-phosphosulfate -forming) | H(+) + thioredoxin disulfide + adenosine 3',5'-bisphosphate + HSO(3)(-) ⇌ thioredoxin + 3'-phosphoadenosine-5'-phosphosulfate | intracellular | 1.8.4.8 | NLA_9920 or MetaCyc_GJ91_1021_MONOMER | -
3'-Phospho-5'-adenylyl sulfate 3'-phosphohydrolase | H2O + 3'-phosphoadenosine-5'-phosphosulfate ⇌ adenosine 5'-phosphosulfate + phosphate | intracellular | 3.1.3.7 | NLA_18690 | -
ATP:sulfate adenylyltransferase | H(+) + ATP + sulfate ⇌ diphosphate(3-) + adenosine 5'-phosphosulfate | intracellular | 2.7.7.4 | NLA_9900 or NLA_9910 or MetaCyc_GJ91_1019_MONOMER or MetaCyc_GJ91_1020_MONOMER | -
ATP:adenylylsulfate 3'-phosphotransferase | H(+) + 3'-phosphoadenosine-5'-phosphosulfate + ADP ⇌ adenosine 5'-phosphosulfate + ATP | intracellular | 2.7.1.25 | NLA_18690 or MetaCyc_GJ91_1019_MONOMER | -
ADP:sulfate adenylyltransferase | H(+) + sulfate + ADP ⇌ adenosine 5'-phosphosulfate + phosphate | intracellular | 2.7.7.5 | NLA_9900 or NLA_9910 | -
Adenylylsulfate sulfohydrolase | H2O + adenosine 5'-phosphosulfate ⇌ 2 H(+) + AMP + sulfate | intracellular | 3.6.2.1 | NLA_9900 or NLA_9910 | -
Hydrogen-sulfide:ferredoxin oxidoreductase | 8 H(+) + 3 reduced ferredoxin + HSO(3)(-) ⇌ 3 oxidized ferredoxin + 3 H2O + hydrogen sulfide | intracellular | 1.8.7.1 | NLA_9880 or NLA_9890 | -
hydrogen-sulfide:acceptor oxidoreductase | 3 H2O + hydrogen sulfide + an oxidized electron acceptor ⇌ 6 H(+) + AH2 + HSO(3)(-) | intracellular | 1.8.99.1 | NLA_9880 or NLA_9890 | -
thiosulfate:cyanide sulfurtranserase | H(+) + hydrogen cyanide + trioxidosulfanidosulfate(1-) ⇌ H(+) + isothiocyanic acid + HSO(3)(-) | intracellular | 2.8.1.1 | MetaCyc_GJ91_1427_MONOMER | -